480.345 (emmamglass/Bacterial_Pathogens_GENRE_Database): Terpenoid backbone biosynthesis
Organism: Moraxella catarrhalis
11 reactions and 10 genes.
The model file names no subsystems; reactions are grouped by the subsystem or pathway that their identifiers have in BiGG, VMH, KEGG or MetaCyc, so a group may be only a fragment of its pathway.
The model names genes by KEGG entries, such as mct:MCR_0597. These are probably homologs, not this organism's own genes.

1. 2-C-methyl-D-erythritol 2,4-cyclodiphosphate synthase, EC 4.6.1.12
   2-C-methyl-D-erythritol2-4-cyclodiphosphate + CMP -> 2-phospho-4--cytidine5-diphospho-2-C-methyl-D-erythritol  (cytosol)
   Genes: mct:MCR_0597

2. Cdp-Me Kinase, EC 2.7.1.148
   4--cytidine5-diphospho-2-C-methyl-D-erythritol + ATP <-> ADP + H+ + 2-phospho-4--cytidine5-diphospho-2-C-methyl-D-erythritol  (cytosol)
   Genes: mct:MCR_0185

3. CAAX protease, EC 3.4.22.-, 3.4.24.84
   S-Farnesyl protein + H2O <-> Protein C-terminal S-farnesyl-L-cysteine + Peptide  (cytosol)
   Genes: cgeo:CGEO_1271

4. 1-Deoxy-D-xylulose-5-phosphate isomeroreductase, EC 1.1.1.267
   2-C-methyl-D-erythritol4-phosphate + NADP <-> NADPH + H+ + 1-deoxy-D-xylulose5-phosphate  (cytosol)
   Genes: mct:MCR_0543

5. (E)-4-hydroxy-3-methylbut-2-en-1-yl-diphosphate:oxidized ferredoxin, EC 1.17.7.1
   2 H+ + 2-C-methyl-D-erythritol2-4-cyclodiphosphate + 2 Reducedferredoxin <-> H2O + 1-Hydroxy-2-methyl-2-butenyl 4-diphosphate + 2 Oxidizedferredoxin  (cytosol)
   Genes: mct:MCR_1172

6. (E)-4-hydroxy-3-methylbut-2-en-1-yl diphosphate reductase, EC 1.17.1.2
   1-Hydroxy-2-methyl-2-butenyl 4-diphosphate + NADH + H+ -> H2O + NAD + DMAPP  (cytosol)
   Genes: sth:STH1670 or mct:MCR_0354

7. (2E,6E)-farnesyl diphosphate synthetase, EC 2.5.1.1
   DMAPP + Isopentenyldiphosphate -> PPi + H+ + Geranyldiphosphate  (cytosol)
   Genes: mct:MCR_1531

8. (2E,6E)-farnesyl diphosphate synthase, EC 2.5.1.10
   Geranyldiphosphate + Isopentenyldiphosphate -> PPi + H+ + Farnesyldiphosphate  (cytosol)
   Genes: mct:MCR_1531

9. (2E,6E)-Farnesyl-Diphosphate:Isopentenyl-Diphosphate Farnesyltranstransferase (Adding 5 Isopentenyl Units), EC 2.5.1.90
   5 Isopentenyldiphosphate + Farnesyldiphosphate -> Farnesylfarnesylgeraniol + 5 PPi + 5 H+  (cytosol)
   Genes: mct:MCR_1161

10. (E)-4-hydroxy-3-methylbut-2-en-1-yl diphosphate reductase, EC 1.17.1.2
   NADPH + H+ + 1-Hydroxy-2-methyl-2-butenyl 4-diphosphate -> H2O + NADP + Isopentenyldiphosphate  (cytosol)
   Genes: sth:STH1670 or mct:MCR_0354

11. Di-Trans,Poly-Cis-Decaprenyl-Diphosphate:Isopentenyl-Diphosphate, EC 2.5.1.31
   trans,trans,cis-Geranylgeranyl diphosphate + 7 Isopentenyldiphosphate -> 7 PPi + 7 H+ + Bactoprenyl diphosphate  (cytosol)
   Genes: mct:MCR_0541